Pathway: Metabolic pathways - Paramicrobacterium chengjingii (part 2 of 7)
KEGG pathway mchn01100
Organism: Paramicrobacterium chengjingii (Prokaryotes > Bacteria > Actinomycetota > Paramicrobacterium)
Projected from a reference pathway through KEGG orthologs, so not all of it need apply to this organism.

[Methionine biosynthesis, aspartate => homoserine => methionine (module M00017, complete in this genome)]
8. L-Cystathionine <=> L-Homocysteine. L-Cystathionine + H2O <=> L-Homocysteine + Ammonia + Pyruvate (R01286, EC 4.4.1.13). Catalysed by cysteine-S-conjugate beta-lyase: HCR76_02180, HCR76_04075, HCR76_05385.
9. L-Homocysteine <=> L-Methionine. 5-Methyltetrahydropteroyltri-L-glutamate + L-Homocysteine <=> Tetrahydropteroyltri-L-glutamate + L-Methionine (R04405, EC 2.1.1.14). Catalysed by 5-methyltetrahydropteroyltriglutamate--homocysteine methyltransferase: metE (HCR76_03110).

[C5 isoprenoid biosynthesis, non-mevalonate pathway (module M00096, complete in this genome)]
1. D-Glyceraldehyde 3-phosphate + Pyruvate <=> 1-Deoxy-D-xylulose 5-phosphate. Pyruvate + D-Glyceraldehyde 3-phosphate <=> 1-Deoxy-D-xylulose 5-phosphate + CO2 (R05636, EC 2.2.1.7). Catalysed by 1-deoxy-D-xylulose-5-phosphate synthase: HCR76_08500.
2. 1-Deoxy-D-xylulose 5-phosphate <=> 2-C-Methyl-D-erythritol 4-phosphate. 2-C-Methyl-D-erythritol 4-phosphate + NADP+ <=> 1-Deoxy-D-xylulose 5-phosphate + NADPH + H+ (R05688, EC 1.1.1.267). Catalysed by 1-deoxy-D-xylulose-5-phosphate reductoisomerase: HCR76_10135.
3. 2-C-Methyl-D-erythritol 4-phosphate <=> 4-(Cytidine 5'-diphospho)-2-C-methyl-D-erythritol. 2-C-Methyl-D-erythritol 4-phosphate + CTP <=> 4-(Cytidine 5'-diphospho)-2-C-methyl-D-erythritol + Diphosphate (R05633, EC 2.7.7.60). Catalysed by 2-C-methyl-D-erythritol 4-phosphate cytidylyltransferase: HCR76_04940; 2-C-methyl-D-erythritol 4-phosphate cytidylyltransferase / 2-C-methyl-D-erythritol 2,4-cyclodiphosphate synthase: HCR76_11035.
4. 4-(Cytidine 5'-diphospho)-2-C-methyl-D-erythritol <=> 2-Phospho-4-(cytidine 5'-diphospho)-2-C-methyl-D-erythritol. 4-(Cytidine 5'-diphospho)-2-C-methyl-D-erythritol + ATP <=> 2-Phospho-4-(cytidine 5'-diphospho)-2-C-methyl-D-erythritol + ADP (R05634, EC 2.7.1.148). Catalysed by 4-diphosphocytidyl-2-C-methyl-D-erythritol kinase: HCR76_05300.
5. 2-Phospho-4-(cytidine 5'-diphospho)-2-C-methyl-D-erythritol <=> 2-C-Methyl-D-erythritol 2,4-cyclodiphosphate. 2-Phospho-4-(cytidine 5'-diphospho)-2-C-methyl-D-erythritol <=> 2-C-Methyl-D-erythritol 2,4-cyclodiphosphate + CMP (R05637, EC 4.6.1.12). Catalysed by 2-C-methyl-D-erythritol 4-phosphate cytidylyltransferase / 2-C-methyl-D-erythritol 2,4-cyclodiphosphate synthase: HCR76_11035.
6. 2-C-Methyl-D-erythritol 2,4-cyclodiphosphate <=> 1-Hydroxy-2-methyl-2-butenyl 4-diphosphate. 2-C-Methyl-D-erythritol 2,4-cyclodiphosphate + 2 Reduced ferredoxin <=> 1-Hydroxy-2-methyl-2-butenyl 4-diphosphate + H2O + 2 Oxidized ferredoxin (R08689, EC 1.17.7.1). Catalysed by (E)-4-hydroxy-3-methylbut-2-enyl-diphosphate synthase: ispG (HCR76_10085). Alternatively: 1-Hydroxy-2-methyl-2-butenyl 4-diphosphate + H2O + Oxidized flavodoxin <=> 2-C-Methyl-D-erythritol 2,4-cyclodiphosphate + Reduced flavodoxin (R10859, EC 1.17.7.3). Catalysed by (E)-4-hydroxy-3-methylbut-2-enyl-diphosphate synthase: ispG.
7. 1-Hydroxy-2-methyl-2-butenyl 4-diphosphate <=> Isopentenyl diphosphate. 1-Hydroxy-2-methyl-2-butenyl 4-diphosphate + 2 Reduced ferredoxin + 2 H+ <=> Isopentenyl diphosphate + 2 Oxidized ferredoxin + H2O (R05884, EC 1.17.7.4). Catalysed by 4-hydroxy-3-methylbut-2-en-1-yl diphosphate reductase: HCR76_05755.
8. Isopentenyl diphosphate <=> Dimethylallyl diphosphate (R01123, EC 5.3.3.2). Catalysed by isopentenyl-diphosphate Delta-isomerase: HCR76_06940.

[Deoxyribonucleotide biosynthesis, ADP/GDP/CDP/UDP => dATP/dGTP/dCTP/dUTP (module M00053, complete in this genome)]
1. ADP <=> dADP. dADP + Thioredoxin disulfide + H2O <=> Thioredoxin + ADP (R02017, EC 1.17.4.1). Catalysed by ribonucleoside-diphosphate reductase alpha chain: nrdE (HCR76_10765); ribonucleoside-diphosphate reductase beta chain: nrdF (HCR76_10760).
2. dADP <=> dATP. ATP + dADP <=> ADP + dATP (R01137, EC 2.7.4.6). Catalysed by nucleoside-diphosphate kinase: ndk (HCR76_09065).
3. New starting compound: GDP <=> dGDP. dGDP + Thioredoxin disulfide + H2O <=> GDP + Thioredoxin (R02019, EC 1.17.4.1). Catalysed by ribonucleoside-diphosphate reductase alpha chain: nrdE; ribonucleoside-diphosphate reductase beta chain: nrdF.
4. dGDP <=> dGTP. ATP + dGDP <=> ADP + dGTP (R01857, EC 2.7.4.6). Catalysed by nucleoside-diphosphate kinase: ndk.
5. New starting compound: CDP <=> dCDP. dCDP + Thioredoxin disulfide + H2O <=> Thioredoxin + CDP (R02024, EC 1.17.4.1). Catalysed by ribonucleoside-diphosphate reductase alpha chain: nrdE; ribonucleoside-diphosphate reductase beta chain: nrdF.
6. dCDP <=> dCTP. ATP + dCDP <=> ADP + dCTP (R02326, EC 2.7.4.6). Catalysed by nucleoside-diphosphate kinase: ndk.
7. New starting compound: UDP <=> dUDP. dUDP + Thioredoxin disulfide + H2O <=> Thioredoxin + UDP (R02018, EC 1.17.4.1). Catalysed by ribonucleoside-diphosphate reductase alpha chain: nrdE; ribonucleoside-diphosphate reductase beta chain: nrdF.
8. dUDP <=> dUTP. ATP + dUDP <=> ADP + dUTP (R02331, EC 2.7.4.6). Catalysed by nucleoside-diphosphate kinase: ndk.

[Methylcitrate cycle (module M00982, complete in this genome)]
1. Oxaloacetate + Propanoyl-CoA <=> 2-Methylcitrate. 2-Methylcitrate + CoA <=> Propanoyl-CoA + Oxaloacetate + H2O (R00931, EC 2.3.3.5). Catalysed by 2-methylcitrate synthase: HCR76_01360.
2. 2-Methylcitrate <=> 2-Methyl-trans-aconitate. Reaction R11263. No gene is listed for this step.
3. 2-Methyl-trans-aconitate <=> (Z)-But-2-ene-1,2,3-tricarboxylate. Reaction R11264. No gene is listed for this step.
  Alternative to steps 2-3: 2-Methylcitrate <=> (Z)-But-2-ene-1,2,3-tricarboxylate. 2-Methylcitrate <=> (Z)-But-2-ene-1,2,3-tricarboxylate + H2O (R04424, EC 4.2.1.79). Catalysed by 2-methylcitrate dehydratase: HCR76_01350.
4. (Z)-But-2-ene-1,2,3-tricarboxylate <=> (2S,3R)-3-Hydroxybutane-1,2,3-tricarboxylate. (2S,3R)-3-Hydroxybutane-1,2,3-tricarboxylate <=> (Z)-But-2-ene-1,2,3-tricarboxylate + H2O (R04425, EC 4.2.1.99). Catalysed by aconitate hydratase A / 2-methylisocitrate dehydratase: acnA.
5. (2S,3R)-3-Hydroxybutane-1,2,3-tricarboxylate <=> Succinate. (2S,3R)-3-Hydroxybutane-1,2,3-tricarboxylate <=> Pyruvate + Succinate (R00409, EC 4.1.3.30). Catalysed by isocitrate/methylisocitrate lyase: aceA (HCR76_06825); methylisocitrate lyase: prpB (HCR76_01355).
6. Succinate <=> Fumarate. Reaction R02164 (HCR76_04425, HCR76_08970, HCR76_04420, sdhC, HCR76_04430), as in step 8 of module M00009.
7. Fumarate <=> (S)-Malate. Reaction R01082 (HCR76_05730), as in step 9 of module M00009.
8. (S)-Malate <=> Oxaloacetate. Reaction R00342 (HCR76_01330), as in step 10 of module M00009. Alternatively: Reaction R00361 (HCR76_11685), as in step 10 of module M00009.

[C5 isoprenoid biosynthesis, mevalonate pathway (module M00095, complete in this genome)]
1. Acetyl-CoA <=> Acetoacetyl-CoA. Reaction R00238 (HCR76_10100, HCR76_17140, HCR76_08490), as in step 28 of module M00087.
2. Acetoacetyl-CoA + Acetyl-CoA <=> (S)-3-Hydroxy-3-methylglutaryl-CoA. (S)-3-Hydroxy-3-methylglutaryl-CoA + CoA <=> Acetyl-CoA + H2O + Acetoacetyl-CoA (R01978, EC 2.3.3.10). Catalysed by hydroxymethylglutaryl-CoA synthase: HCR76_06950.
3. (S)-3-Hydroxy-3-methylglutaryl-CoA <=> (R)-Mevalonate. (R)-Mevalonate + CoA + 2 NADP+ <=> (S)-3-Hydroxy-3-methylglutaryl-CoA + 2 NADPH + 2 H+ (R02082, EC 1.1.1.34). Catalysed by hydroxymethylglutaryl-CoA reductase (NADPH): HCR76_06945.
4. (R)-Mevalonate <=> (R)-5-Phosphomevalonate. ATP + (R)-Mevalonate <=> ADP + (R)-5-Phosphomevalonate (R02245, EC 2.7.1.36). Catalysed by mevalonate kinase: mvk (HCR76_06925).
5. (R)-5-Phosphomevalonate <=> (R)-5-Diphosphomevalonate. ATP + (R)-5-Phosphomevalonate <=> ADP + (R)-5-Diphosphomevalonate (R03245, EC 2.7.4.2). Catalysed by phosphomevalonate kinase: HCR76_06935.
6. (R)-5-Diphosphomevalonate <=> Isopentenyl diphosphate. ATP + (R)-5-Diphosphomevalonate <=> ADP + Orthophosphate + Isopentenyl diphosphate + CO2 (R01121, EC 4.1.1.33). Catalysed by diphosphomevalonate decarboxylase: mvaD (HCR76_06930).
7. Isopentenyl diphosphate <=> Dimethylallyl diphosphate. Reaction R01123 (HCR76_06940), as in step 8 of module M00096.

[UDP-MurNAc biosynthesis, Fru-6P => UDP-MurNAc (module M00995, complete in this genome)]
1. D-Fructose 6-phosphate <=> D-Glucosamine 6-phosphate. L-Glutamine + D-Fructose 6-phosphate <=> L-Glutamate + D-Glucosamine 6-phosphate (R00768, EC 2.6.1.16). Catalysed by glutamine---fructose-6-phosphate transaminase (isomerizing): glmS (HCR76_03680), HCR76_03750.
2. D-Glucosamine 6-phosphate <=> alpha-D-Glucosamine 1-phosphate. alpha-D-Glucosamine 1-phosphate <=> D-Glucosamine 6-phosphate (R02060, EC 5.4.2.10). Catalysed by phosphoglucosamine mutase: HCR76_03650.
3. alpha-D-Glucosamine 1-phosphate <=> N-Acetyl-alpha-D-glucosamine 1-phosphate. Acetyl-CoA + alpha-D-Glucosamine 1-phosphate <=> CoA + N-Acetyl-alpha-D-glucosamine 1-phosphate (R05332, EC 2.3.1.157). Catalysed by bifunctional UDP-N-acetylglucosamine pyrophosphorylase / glucosamine-1-phosphate N-acetyltransferase: glmU (HCR76_05355).
4. N-Acetyl-alpha-D-glucosamine 1-phosphate <=> UDP-N-acetyl-alpha-D-glucosamine. UTP + N-Acetyl-alpha-D-glucosamine 1-phosphate <=> Diphosphate + UDP-N-acetyl-alpha-D-glucosamine (R00416, EC 2.7.7.23). Catalysed by bifunctional UDP-N-acetylglucosamine pyrophosphorylase / glucosamine-1-phosphate N-acetyltransferase: glmU.
5. UDP-N-acetyl-alpha-D-glucosamine <=> UDP-N-acetyl-3-(1-carboxyvinyl)-D-glucosamine. Phosphoenolpyruvate + UDP-N-acetyl-alpha-D-glucosamine <=> UDP-N-acetyl-3-(1-carboxyvinyl)-D-glucosamine + Orthophosphate (R00660, EC 2.5.1.7). Catalysed by UDP-N-acetylglucosamine 1-carboxyvinyltransferase: murA (HCR76_07035).
6. UDP-N-acetyl-3-(1-carboxyvinyl)-D-glucosamine <=> UDP-N-acetylmuramate. UDP-N-acetylmuramate + NAD+ <=> UDP-N-acetyl-3-(1-carboxyvinyl)-D-glucosamine + NADH + H+ (R03191, EC 1.3.1.98). Catalysed by UDP-N-acetylmuramate dehydrogenase: HCR76_02810. Alternatively: UDP-N-acetylmuramate + NADP+ <=> UDP-N-acetyl-3-(1-carboxyvinyl)-D-glucosamine + NADPH + H+ (R03192, EC 1.3.1.98). Catalysed by UDP-N-acetylmuramate dehydrogenase: HCR76_02810.

[Ornithine biosynthesis, glutamate => ornithine (module M00028, complete in this genome)]
1. L-Glutamate <=> N-Acetyl-L-glutamate. Acetyl-CoA + L-Glutamate <=> CoA + N-Acetyl-L-glutamate (R00259, EC 2.3.1.1). Catalysed by amino-acid N-acetyltransferase: HCR76_12315; glutamate N-acetyltransferase / amino-acid N-acetyltransferase: argJ (HCR76_09550).
2. N-Acetyl-L-glutamate <=> N-Acetyl-L-glutamate 5-phosphate. ATP + N-Acetyl-L-glutamate <=> ADP + N-Acetyl-L-glutamate 5-phosphate (R02649, EC 2.7.2.8). Catalysed by acetylglutamate kinase: argB (HCR76_09545).
3. N-Acetyl-L-glutamate 5-phosphate <=> N-Acetyl-L-glutamate 5-semialdehyde. N-Acetyl-L-glutamate 5-semialdehyde + Orthophosphate + NADP+ <=> N-Acetyl-L-glutamate 5-phosphate + NADPH + H+ (R03443, EC 1.2.1.38). Catalysed by N-acetyl-gamma-glutamyl-phosphate reductase: HCR76_09555.
4. N-Acetyl-L-glutamate 5-semialdehyde <=> N-Acetylornithine. N-Acetylornithine + 2-Oxoglutarate <=> N-Acetyl-L-glutamate 5-semialdehyde + L-Glutamate (R02283, EC 2.6.1.11). Catalysed by acetylornithine/N-succinyldiaminopimelate aminotransferase: HCR76_09540.
5. N-Acetylornithine <=> L-Ornithine. N-Acetylornithine + H2O <=> Acetate + L-Ornithine (R00669, EC 3.5.1.16). Catalysed by acetylornithine deacetylase: HCR76_13495. Alternatively: N-Acetylornithine + L-Glutamate <=> L-Ornithine + N-Acetyl-L-glutamate (R02282, EC 2.3.1.35). Catalysed by glutamate N-acetyltransferase / amino-acid N-acetyltransferase: argJ.

[Glyoxylate cycle (module M00012, complete in this genome)]
1. Acetyl-CoA + Oxaloacetate <=> Citrate. Reaction R00351 (HCR76_06195, HCR76_01360), as in step 1 of module M00009.
2. Citrate <=> cis-Aconitate. Reaction R01325 (acnA), as in step 2 of module M00009.
3. cis-Aconitate <=> Isocitrate. Reaction R01900 (acnA), as in step 2 of module M00009.
4. Isocitrate <=> Glyoxylate. Isocitrate <=> Succinate + Glyoxylate (R00479, EC 4.1.3.1). Catalysed by isocitrate/methylisocitrate lyase: aceA.
5. Acetyl-CoA + Glyoxylate <=> (S)-Malate. (S)-Malate + CoA <=> Acetyl-CoA + H2O + Glyoxylate (R00472, EC 2.3.3.9). Catalysed by malate synthase: aceB (HCR76_06820), aceB (HCR76_11410).
6. (S)-Malate <=> Oxaloacetate. Reaction R00342 (HCR76_01330), as in step 10 of module M00009.

[Adenine ribonucleotide degradation, AMP => Urate (module M00958, complete in this genome)]
1. AMP <=> IMP. Reaction R00181. No gene is listed for this step.
2. IMP <=> Inosine. IMP + H2O <=> Inosine + Orthophosphate (R01126, EC 3.1.3.5). Catalysed by 5'-nucleotidase: HCR76_12305; 5'-nucleotidase: HCR76_13090.
3. From the substrate of step 1: AMP <=> Adenosine. AMP + H2O <=> Adenosine + Orthophosphate (R00183, EC 3.1.3.5). Catalysed by 5'-nucleotidase: HCR76_12305; 5'-nucleotidase: HCR76_13090.
4. Adenosine <=> Inosine. Adenosine + H2O <=> Inosine + Ammonia (R01560, EC 3.5.4.4). Catalysed by adenosine deaminase: HCR76_04590.
5. Inosine <=> Hypoxanthine. Inosine + Orthophosphate <=> Hypoxanthine + alpha-D-Ribose 1-phosphate (R01863, EC 2.4.2.1). Catalysed by purine-nucleoside phosphorylase: HCR76_04630.
6. Hypoxanthine <=> Xanthine. Hypoxanthine + NAD+ + H2O <=> Xanthine + NADH + H+ (R01768, EC 1.17.1.4). Catalysed by xanthine dehydrogenase small subunit: HCR76_02975; xanthine dehydrogenase large subunit: xdhB (HCR76_02970).
7. Xanthine <=> Urate. Xanthine + NAD+ + H2O <=> Urate + NADH + H+ (R02103, EC 1.17.1.4). Catalysed by xanthine dehydrogenase small subunit: HCR76_02975; xanthine dehydrogenase large subunit: xdhB.

[Ornithine-ammonia cycle (module M00978, complete in this genome)]
1. Ammonia <=> L-Glutamine. ATP + L-Glutamate + Ammonia <=> ADP + Orthophosphate + L-Glutamine (R00253, EC 6.3.1.2). Catalysed by glutamine synthetase: glnA (HCR76_08625), glnA (HCR76_08635).
2. L-Glutamine <=> Carbamoyl phosphate. 2 ATP + L-Glutamine + HCO3- + H2O <=> 2 ADP + Orthophosphate + L-Glutamate + Carbamoyl phosphate (R00575, EC 6.3.5.5). Catalysed by carbamoyl-phosphate synthase large subunit: carB (HCR76_08250); carbamoyl-phosphate synthase small subunit: carA (HCR76_08255).
3. Carbamoyl phosphate <=> L-Citrulline. Carbamoyl phosphate + L-Ornithine <=> Orthophosphate + L-Citrulline (R01398, EC 2.1.3.3). Catalysed by ornithine carbamoyltransferase: argF (HCR76_09535).
4. L-Citrulline <=> N-(L-Arginino)succinate. ATP + L-Citrulline + L-Aspartate <=> AMP + Diphosphate + N-(L-Arginino)succinate (R01954, EC 6.3.4.5). Catalysed by argininosuccinate synthase: argG (HCR76_13035).
5. N-(L-Arginino)succinate <=> L-Arginine. N-(L-Arginino)succinate <=> Fumarate + L-Arginine (R01086, EC 4.3.2.1). Catalysed by argininosuccinate lyase: argH (HCR76_09530).
6. L-Arginine <=> CO2 + Ammonia. L-Arginine + 2 H2O <=> L-Ornithine + CO2 + 2 Ammonia (R13308, EC 3.5.3.27). Catalysed by arginine dihydrolase: HCR76_01895.

[Guanine ribonucleotide biosynthesis, IMP => GDP,GTP (module M00050, complete in this genome)]
1. IMP <=> Xanthosine 5'-phosphate. IMP + NAD+ + H2O <=> Xanthosine 5'-phosphate + NADH + H+ (R01130, EC 1.1.1.205). Catalysed by IMP dehydrogenase: guaB (HCR76_03745), HCR76_03780.
2. Xanthosine 5'-phosphate <=> GMP. ATP + Xanthosine 5'-phosphate + Ammonia <=> AMP + Diphosphate + GMP (R01230, EC 6.3.5.2). Catalysed by GMP synthase (glutamine-hydrolysing): guaA (HCR76_03815). Alternatively: ATP + Xanthosine 5'-phosphate + L-Glutamine + H2O <=> AMP + Diphosphate + GMP + L-Glutamate (R01231, EC 6.3.5.2). Catalysed by GMP synthase (glutamine-hydrolysing): guaA.
3. GMP <=> GDP. ATP + GMP <=> ADP + GDP (R00332, EC 2.7.4.8). Catalysed by guanylate kinase: gmk (HCR76_08240).
4. GDP <=> GTP. ATP + GDP <=> ADP + GTP (R00330, EC 2.7.4.6). Catalysed by nucleoside-diphosphate kinase: ndk.

[Pyrimidine ribonucleotide biosynthesis, UMP => UDP/UTP,CDP/CTP (module M00052, complete in this genome)]
1. UMP <=> UDP. ATP + UMP <=> ADP + UDP (R00158, EC 2.7.4.22). Catalysed by uridylate kinase: HCR76_07235.
2. UDP <=> UTP. ATP + UDP <=> ADP + UTP (R00156, EC 2.7.4.6). Catalysed by nucleoside-diphosphate kinase: ndk.
3. UTP <=> CTP. ATP + UTP + Ammonia <=> ADP + Orthophosphate + CTP (R00571, EC 6.3.4.2). Catalysed by CTP synthase: HCR76_09450. Alternatively: ATP + UTP + L-Glutamine + H2O <=> ADP + Orthophosphate + CTP + L-Glutamate (R00573, EC 6.3.4.2). Catalysed by CTP synthase: HCR76_09450.
4. CTP <=> CDP. ATP + CDP <=> ADP + CTP (R00570, EC 2.7.4.6). Catalysed by nucleoside-diphosphate kinase: ndk.

[Ectoine biosynthesis, aspartate => ectoine (module M00033, complete in this genome)]
1. L-Aspartate <=> 4-Phospho-L-aspartate. Reaction R00480 (HCR76_11730), as in step 1 of module M00016.
2. 4-Phospho-L-aspartate <=> L-Aspartate 4-semialdehyde. Reaction R02291 (HCR76_11725), as in step 2 of module M00016.
3. L-Aspartate 4-semialdehyde <=> L-2,4-Diaminobutanoate. L-Glutamate + L-Aspartate 4-semialdehyde <=> 2-Oxoglutarate + L-2,4-Diaminobutanoate (R06977, EC 2.6.1.76). Catalysed by diaminobutyrate-2-oxoglutarate transaminase: ectB (HCR76_00580), HCR76_12285.
4. L-2,4-Diaminobutanoate <=> N(gamma)-Acetyldiaminobutyrate. L-2,4-Diaminobutanoate + Acetyl-CoA <=> N(gamma)-Acetyldiaminobutyrate + CoA (R06978, EC 2.3.1.178). Catalysed by L-2,4-diaminobutyric acid acetyltransferase: ectA (HCR76_00575).
5. N(gamma)-Acetyldiaminobutyrate <=> Ectoine. N(gamma)-Acetyldiaminobutyrate <=> H2O + Ectoine (R06979, EC 4.2.1.108). Catalysed by L-ectoine synthase: HCR76_00585.

[Glucuronate degradation, glucuronate => pyruvate + glyceraldehyde-3P (module M00061, complete in this genome)]
1. D-Glucuronate <=> D-Fructuronate (R01482, EC 5.3.1.12). Catalysed by glucuronate isomerase: uxaC (HCR76_05400).
2. D-Fructuronate <=> D-Mannonate. D-Mannonate + NAD+ <=> D-Fructuronate + NADH + H+ (R02454, EC 1.1.1.57). Catalysed by fructuronate reductase: HCR76_05395.
3. D-Mannonate <=> 2-Dehydro-3-deoxy-D-gluconate. D-Mannonate <=> 2-Dehydro-3-deoxy-D-gluconate + H2O (R05606, EC 4.2.1.8). Catalysed by mannonate dehydratase: HCR76_05465.
4. 2-Dehydro-3-deoxy-D-gluconate <=> 2-Dehydro-3-deoxy-6-phospho-D-gluconate. ATP + 2-Dehydro-3-deoxy-D-gluconate <=> ADP + 2-Dehydro-3-deoxy-6-phospho-D-gluconate (R01541, EC 2.7.1.45). Catalysed by 2-dehydro-3-deoxygluconokinase: HCR76_14240, HCR76_16370.
5. 2-Dehydro-3-deoxy-6-phospho-D-gluconate <=> Pyruvate + D-Glyceraldehyde 3-phosphate. 2-Dehydro-3-deoxy-6-phospho-D-gluconate <=> D-Glyceraldehyde 3-phosphate + Pyruvate (R05605, EC 4.1.2.14). Catalysed by 2-dehydro-3-deoxyphosphogluconate aldolase / (4S)-4-hydroxy-2-oxoglutarate aldolase: HCR76_14245.

[NAD biosynthesis, aspartate => quinolinate => NAD (module M00115, complete in this genome)]
1. L-Aspartate <=> Iminoaspartate. L-Aspartate + Oxygen <=> Iminoaspartate + Hydrogen peroxide (R00481, EC 1.4.3.16). Catalysed by L-aspartate oxidase: nadB (HCR76_06065).
2. Iminoaspartate <=> Quinolinate. Quinolinate + 2 H2O + Orthophosphate <=> Iminoaspartate + Glycerone phosphate (R04292, EC 2.5.1.72). Catalysed by quinolinate synthase: nadA (HCR76_06070).
3. Quinolinate <=> Nicotinate D-ribonucleotide. Nicotinate D-ribonucleotide + Diphosphate + CO2 <=> Quinolinate + 5-Phospho-alpha-D-ribose 1-diphosphate (R03348, EC 2.4.2.19). Catalysed by nicotinate-nucleotide pyrophosphorylase (carboxylating): HCR76_06060.
4. Nicotinate D-ribonucleotide <=> Deamino-NAD+. ATP + Nicotinate D-ribonucleotide <=> Diphosphate + Deamino-NAD+ (R03005, EC 2.7.7.18). Catalysed by nicotinate-nucleotide adenylyltransferase: HCR76_09015.
5. Deamino-NAD+ <=> NAD+. ATP + Deamino-NAD+ + Ammonia <=> AMP + Diphosphate + NAD+ (R00189, EC 6.3.1.5). Catalysed by NAD+ synthase: nadE (HCR76_09250).

[Pantothenate biosynthesis, valine/L-aspartate => pantothenate (module M00119, complete in this genome)]
1. L-Valine <=> 3-Methyl-2-oxobutanoic acid. Reaction R01214 (HCR76_06905, HCR76_06915), as in step 5 of module M00019.
2. 3-Methyl-2-oxobutanoic acid <=> 2-Dehydropantoate. 5,10-Methylenetetrahydrofolate + 3-Methyl-2-oxobutanoic acid + H2O <=> Tetrahydrofolate + 2-Dehydropantoate (R01226, EC 2.1.2.11). Catalysed by 3-methyl-2-oxobutanoate hydroxymethyltransferase: panB (HCR76_12645).
3. 2-Dehydropantoate <=> (R)-Pantoate. (R)-Pantoate + NADP+ <=> 2-Dehydropantoate + NADPH + H+ (R02472, EC 1.1.1.169). Catalysed by 2-dehydropantoate 2-reductase: HCR76_04760.
4. New starting compound: L-Aspartate <=> beta-Alanine. L-Aspartate <=> beta-Alanine + CO2 (R00489, EC 4.1.1.11). Catalysed by aspartate 1-decarboxylase: HCR76_12640.
5. (R)-Pantoate + beta-Alanine <=> Pantothenate. ATP + (R)-Pantoate + beta-Alanine <=> AMP + Diphosphate + Pantothenate (R02473, EC 6.3.2.1). Catalysed by pantoate--beta-alanine ligase: HCR76_12650.

[Coenzyme A biosynthesis, pantothenate => CoA (module M00120, complete in this genome)]
1. Pantothenate <=> D-4'-Phosphopantothenate. ATP + Pantothenate <=> ADP + D-4'-Phosphopantothenate (R03018, EC 2.7.1.33). Catalysed by type I pantothenate kinase: HCR76_03665.
2. D-4'-Phosphopantothenate <=> (R)-4'-Phosphopantothenoyl-L-cysteine. CTP + D-4'-Phosphopantothenate + L-Cysteine <=> CMP + Diphosphate + (R)-4'-Phosphopantothenoyl-L-cysteine (R04231, EC 6.3.2.5). Catalysed by phosphopantothenoylcysteine decarboxylase / phosphopantothenate---cysteine ligase: coaBC (HCR76_12635).
3. (R)-4'-Phosphopantothenoyl-L-cysteine <=> Pantetheine 4'-phosphate. (R)-4'-Phosphopantothenoyl-L-cysteine <=> Pantetheine 4'-phosphate + CO2 (R03269, EC 4.1.1.36). Catalysed by phosphopantothenoylcysteine decarboxylase / phosphopantothenate---cysteine ligase: coaBC.
4. Pantetheine 4'-phosphate <=> Dephospho-CoA. ATP + Pantetheine 4'-phosphate <=> Diphosphate + Dephospho-CoA (R03035, EC 2.7.7.3). Catalysed by pantetheine-phosphate adenylyltransferase: coaD (HCR76_07075).
5. Dephospho-CoA <=> CoA. ATP + Dephospho-CoA <=> ADP + CoA (R00130, EC 2.7.1.24). Catalysed by dephospho-CoA kinase: HCR76_08085.

[Methionine degradation (module M00035, complete in this genome)]
1. L-Methionine <=> S-Adenosyl-L-methionine. Orthophosphate + Diphosphate + S-Adenosyl-L-methionine <=> ATP + L-Methionine + H2O (R00177, EC 2.5.1.6). Catalysed by S-adenosylmethionine synthetase: HCR76_08230.
2. S-Adenosyl-L-methionine <=> S-Adenosyl-L-homocysteine. S-Adenosyl-L-methionine + DNA cytosine <=> S-Adenosyl-L-homocysteine + 5-Methylcytosine in DNA (R04858, EC 2.1.1.37). Catalysed by DNA (cytosine-5)-methyltransferase 1: HCR76_06680.
3. S-Adenosyl-L-homocysteine <=> L-Homocysteine. S-Adenosyl-L-homocysteine + H2O <=> Adenosine + L-Homocysteine (R00192, EC 3.13.2.1). Catalysed by adenosylhomocysteinase: HCR76_10695.
4. L-Serine + L-Homocysteine <=> L-Cystathionine. L-Serine + L-Homocysteine <=> L-Cystathionine + H2O (R01290, EC 4.2.1.22). Catalysed by cystathionine beta-synthase: HCR76_03030.

[Adenine ribonucleotide biosynthesis, IMP => ADP,ATP (module M00049, complete in this genome)]
1. IMP <=> N6-(1,2-Dicarboxyethyl)-AMP. GTP + IMP + L-Aspartate <=> GDP + Orthophosphate + N6-(1,2-Dicarboxyethyl)-AMP (R01135, EC 6.3.4.4). Catalysed by adenylosuccinate synthase: HCR76_13025.
2. N6-(1,2-Dicarboxyethyl)-AMP <=> AMP. N6-(1,2-Dicarboxyethyl)-AMP <=> Fumarate + AMP (R01083, EC 4.3.2.2). Catalysed by adenylosuccinate lyase: purB.
3. AMP <=> ADP. ATP + AMP <=> 2 ADP (R00127, EC 2.7.4.3). Catalysed by adenylate kinase: HCR76_03495.
4. ADP <=> ATP. ATP + NDP <=> ADP + Nucleoside triphosphate (R00331, EC 2.7.4.6). Catalysed by nucleoside-diphosphate kinase: ndk.

[C1-unit interconversion, prokaryotes (module M00140, complete in this genome)]
1. Tetrahydrofolate <=> 5,10-Methylenetetrahydrofolate. 5,10-Methylenetetrahydrofolate + Glycine + H2O <=> Tetrahydrofolate + L-Serine (R00945, EC 2.1.2.1). Catalysed by glycine hydroxymethyltransferase: HCR76_04210.
2. 5,10-Methylenetetrahydrofolate <=> 5,10-Methenyltetrahydrofolate. 5,10-Methylenetetrahydrofolate + NADP+ <=> 5,10-Methenyltetrahydrofolate + NADPH (R01220, EC 1.5.1.5). Catalysed by methylenetetrahydrofolate dehydrogenase (NADP+) / methenyltetrahydrofolate cyclohydrolase: HCR76_04215.
3. 5,10-Methenyltetrahydrofolate <=> 10-Formyltetrahydrofolate. 5,10-Methenyltetrahydrofolate + H2O <=> 10-Formyltetrahydrofolate + H+ (R01655, EC 3.5.4.9). Catalysed by methylenetetrahydrofolate dehydrogenase (NADP+) / methenyltetrahydrofolate cyclohydrolase: HCR76_04215.
4. 10-Formyltetrahydrofolate <=> Tetrahydrofolate. Tetrahydrofolate + Formate + ATP <=> ADP + Orthophosphate + 10-Formyltetrahydrofolate (R00943, EC 6.3.4.3). Catalysed by formate--tetrahydrofolate ligase: HCR76_01230.

[Formaldehyde assimilation, ribulose monophosphate pathway (module M00345, complete in this genome)]
1. D-Ribulose 5-phosphate + Formaldehyde <=> D-arabino-Hex-3-ulose 6-phosphate (R05338, EC 4.1.2.43). Catalysed by 3-hexulose-6-phosphate synthase / 6-phospho-3-hexuloisomerase: HCR76_15235.
2. D-arabino-Hex-3-ulose 6-phosphate <=> D-Fructose 6-phosphate (R05339, EC 5.3.1.27). Catalysed by 3-hexulose-6-phosphate synthase / 6-phospho-3-hexuloisomerase: HCR76_15235.
3. D-Fructose 6-phosphate <=> D-Fructose 1,6-bisphosphate. Reaction R00756 (HCR76_09920, HCR76_13545, HCR76_16160), as in step 3 of module M00001.
4. D-Fructose 1,6-bisphosphate <=> D-Glyceraldehyde 3-phosphate. Reaction R01068 (HCR76_01835, HCR76_04155, fbaA, HCR76_16245), as in step 4 of module M00001.

[Histidine degradation, histidine => N-formiminoglutamate => glutamate (module M00045, complete in this genome)]
1. L-Histidine <=> Urocanate. L-Histidine <=> Urocanate + Ammonia (R01168, EC 4.3.1.3). Catalysed by histidine ammonia-lyase: hutH (HCR76_12725).
2. Urocanate <=> 4-Imidazolone-5-propanoate. 4-Imidazolone-5-propanoate <=> Urocanate + H2O (R02914, EC 4.2.1.49). Catalysed by urocanate hydratase: HCR76_12730.
3. 4-Imidazolone-5-propanoate <=> N-Formimino-L-glutamate. 4-Imidazolone-5-propanoate + H2O <=> N-Formimino-L-glutamate (R02288, EC 3.5.2.7). Catalysed by imidazolonepropionase: HCR76_12735.
4. N-Formimino-L-glutamate <=> N-Formyl-L-glutamate. Reaction R02286. No gene is listed for this step.
5. N-Formyl-L-glutamate <=> L-Glutamate. Reaction R00525. No gene is listed for this step.
  Alternative to steps 4-5: N-Formimino-L-glutamate <=> L-Glutamate. N-Formimino-L-glutamate + H2O <=> L-Glutamate + Formamide (R02285, EC 3.5.3.8). Catalysed by formiminoglutamase: HCR76_12745.

[UDP-Glc biosynthesis, Glc => UDP-Glc (module M00549, complete in this genome)]
1. alpha-D-Glucose <=> alpha-D-Glucose 6-phosphate. Reaction R01786 (HCR76_04165, HCR76_07465), as in step 1 of module M00001. Alternatively: Reaction R02189 (HCR76_08650), as in step 1 of module M00001.
2. alpha-D-Glucose 6-phosphate <=> D-Glucose 1-phosphate. D-Glucose 1-phosphate <=> alpha-D-Glucose 6-phosphate (R00959, EC 5.4.2.2). Catalysed by phosphoglucomutase: HCR76_02345.
3. D-Glucose 1-phosphate <=> UDP-glucose. UTP + D-Glucose 1-phosphate <=> Diphosphate + UDP-glucose (R00289, EC 2.7.7.9). Catalysed by UTP--glucose-1-phosphate uridylyltransferase: galU (HCR76_10870).

[Glycine cleavage system (module M00621, complete in this genome)]
1. Glycine + Lipoylprotein <=> [Protein]-S8-aminomethyldihydrolipoyllysine + CO2 (R03425, EC 1.4.4.2). Catalysed by glycine cleavage system P protein (glycine dehydrogenase): gcvP (HCR76_06090).
2. [Protein]-S8-aminomethyldihydrolipoyllysine + Tetrahydrofolate <=> Dihydrolipoylprotein + 5,10-Methylenetetrahydrofolate + Ammonia (R04125, EC 2.1.2.10). Catalysed by glycine cleavage system T protein (aminomethyltransferase): gcvT (HCR76_06080).
3. Dihydrolipoylprotein <=> Lipoylprotein. Dihydrolipoylprotein + NAD+ <=> Lipoylprotein + NADH + H+ (R03815, EC 1.8.1.4). Catalysed by dihydrolipoyl dehydrogenase: lpdA.
4. From the substrate of step 2: Glycine + Tetrahydrofolate <=> Ammonia + 5,10-Methylenetetrahydrofolate. Glycine + Tetrahydrofolate + NAD+ <=> 5,10-Methylenetetrahydrofolate + Ammonia + CO2 + NADH + H+ (R01221, EC 1.4.1.27). Catalysed by glycine cleavage system P protein (glycine dehydrogenase): gcvP; dihydrolipoyl dehydrogenase: lpdA; glycine cleavage system T protein (aminomethyltransferase): gcvT; glycine cleavage system H protein: gcvH (HCR76_06085).

[Galactose degradation, Leloir pathway, galactose => alpha-D-glucose-1P (module M00632, complete in this genome)]
1. D-Galactose <=> alpha-D-Galactose (R10619, EC 5.1.3.3). Catalysed by aldose 1-epimerase: HCR76_02555, HCR76_11235.
2. alpha-D-Galactose <=> alpha-D-Galactose 1-phosphate. ATP + alpha-D-Galactose <=> ADP + alpha-D-Galactose 1-phosphate (R01092, EC 2.7.1.6). Catalysed by galactokinase: galK (HCR76_04230).
3. alpha-D-Galactose 1-phosphate + UDP-glucose <=> UDP-alpha-D-galactose + D-Glucose 1-phosphate. UDP-glucose + alpha-D-Galactose 1-phosphate <=> D-Glucose 1-phosphate + UDP-alpha-D-galactose (R00955, EC 2.7.7.12). Catalysed by UDPglucose--hexose-1-phosphate uridylyltransferase: galT (HCR76_04235).
4. UDP-alpha-D-galactose <=> UDP-glucose. UDP-glucose <=> UDP-alpha-D-galactose (R00291, EC 5.1.3.2). Catalysed by UDP-glucose 4-epimerase: galE (HCR76_04895), galE (HCR76_10730).

[Leucine biosynthesis, 2-oxoisovalerate => 2-oxoisocaproate (module M00432, complete in this genome)]
1. 3-Methyl-2-oxobutanoic acid + Acetyl-CoA <=> alpha-Isopropylmalate. alpha-Isopropylmalate + CoA <=> Acetyl-CoA + 3-Methyl-2-oxobutanoic acid + H2O (R01213, EC 2.3.3.13). Catalysed by 2-isopropylmalate synthase: leuA (HCR76_08810).
2. alpha-Isopropylmalate => (2R,3S)-3-Isopropylmalate. alpha-Isopropylmalate <=> 2-Isopropylmaleate + H2O (R03968, EC 4.2.1.33). Catalysed by 3-isopropylmalate/(R)-2-methylmalate dehydratase large subunit: leuC (HCR76_07025); 3-isopropylmalate/(R)-2-methylmalate dehydratase small subunit: leuD (HCR76_07030). Then: (2R,3S)-3-Isopropylmalate <=> 2-Isopropylmaleate + H2O (R04001, EC 4.2.1.33). Catalysed by 3-isopropylmalate/(R)-2-methylmalate dehydratase large subunit: leuC; 3-isopropylmalate/(R)-2-methylmalate dehydratase small subunit: leuD.
3. (2R,3S)-3-Isopropylmalate <=> 4-Methyl-2-oxopentanoate. (2R,3S)-3-Isopropylmalate + NAD+ <=> (2S)-2-Isopropyl-3-oxosuccinate + NADH + H+ (R04426, EC 1.1.1.85). Catalysed by 3-isopropylmalate dehydrogenase: HCR76_06910, HCR76_16805. Then: 4-Methyl-2-oxopentanoate + CO2 <=> (2S)-2-Isopropyl-3-oxosuccinate (R01652). Non-enzymatic.

[dTDP-L-Rha biosynthesis, Glc-1P => dTDP-L-Rha (module M00793, complete in this genome)]
1. D-Glucose 1-phosphate <=> dTDP-glucose. dTTP + D-Glucose 1-phosphate <=> Diphosphate + dTDP-glucose (R02328, EC 2.7.7.24). Catalysed by glucose-1-phosphate thymidylyltransferase: rfbA (HCR76_04915), rfbA (HCR76_11640).
2. dTDP-glucose <=> dTDP-4-oxo-6-deoxy-D-glucose. dTDP-glucose <=> dTDP-4-oxo-6-deoxy-D-glucose + H2O (R06513, EC 4.2.1.46). Catalysed by dTDP-glucose 4,6-dehydratase: rfbB (HCR76_11655).
